Path2Models BMID000000140215: Biosynthesis of ansamycins
Organism: Streptococcus equi subsp. equi (strain 4047)
1 reaction and 3 genes.
The model assigns no subsystems; reactions are grouped by the KEGG pathway of their KEGG reaction, so a group may be only a fragment of its pathway. Arrows are two-way because the pipeline did not curate directions.

- sedoheptulose 7-phosphate(2-) + 1-deoxy-1-imino-D-erythrose 4-phosphate <-> 3-amino-3-deoxy-D-fructose 6-phosphate + D-ribose 5-phosphate in the intracellular. sedoheptulose-7-phosphate:D-glyceraldehyde-3-phosphate glycolaldehydetransferase (EC 2.2.1.-, 2.2.1.1), encoded by SEQ_0125 or SEQ_0126 or SEQ_1818.